One subsystem of AGORA2 Bacteroides dorei ERR2221252, a genome-scale metabolic model of Bacteroides dorei ERR2221252, version 2.01: 55 reactions and 29 genes.

reaction | equation | compartment | EC | gene rule | PMID
2,3-Cyclic UMP 3-nucleotidohydrolase | 2,3-cyclic UMP(1-) + H2O => 3-UMP(2-) + H+ | cytosol | 3.1.4.16 | ERR2221252.contigs.RAST.CDS.883 | -
2,3-Cyclic CMP 3-nucleotidohydrolase | 2,3-Cyclic CMP + H2O => 3-cmp + H+ | cytosol | 3.1.4.16 | ERR2221252.contigs.RAST.CDS.883 | -
2,3-Cyclic AMP 3-nucleotidohydrolase | 2,3-Cyclic AMP + H2O => 3-AMP(2-) + H+ | cytosol | 3.1.4.16 | ERR2221252.contigs.RAST.CDS.883 | -
2,3-Cyclic GMP 3-nucleotidohydrolase | 2,3-Cyclic GMP + H2O => 3-GMP + H+ | cytosol | 3.1.4.16 | ERR2221252.contigs.RAST.CDS.883 | -
Adenylate Kinase | AMP + ATP <=> 2 ADP | cytosol | 2.7.4.3 | ERR2221252.contigs.RAST.CDS.1915 | -
adenylate kinase (Inorganic triphosphate) | AMP + triphosphate(5-) <=> ADP + Diphosphate | cytosol | 2.7.4.3 | ERR2221252.contigs.RAST.CDS.1915 | -
ADPribose Diphosphatase | ADPribose + H2O => AMP + 2 H+ + alpha-D-Ribose 5-phosphate | cytosol | 3.6.1.13 | ERR2221252.contigs.RAST.CDS.177 | -
Adenylosuccinate Synthase | L-aspartate + GTP + IMP => N6-(1,2-Dicarboxyethyl)-AMP + GDP + 2 H+ + phosphate | cytosol | 6.3.4.4 | ERR2221252.contigs.RAST.CDS.596 | -
AMP nucleosidase | AMP + H2O => Adenine + alpha-D-Ribose 5-phosphate | cytosol | 3.2.2.4 | ERR2221252.contigs.RAST.CDS.3187 | -
Purine-Nucleoside Phosphorylase (Adenosine) | Adenosine + phosphate <=> Adenine + alpha-D-Ribose 1-phosphate | cytosol | 2.4.2.1 | ERR2221252.contigs.RAST.CDS.1801 or ERR2221252.contigs.RAST.CDS.612 | -
Purine-Nucleoside Phosphorylase (Xanthosine) | phosphate + xanthosine <=> alpha-D-Ribose 1-phosphate + Xanthine | cytosol | 2.4.2.-, 2.4.2.1 | ERR2221252.contigs.RAST.CDS.1801 or ERR2221252.contigs.RAST.CDS.612 | -
3, 5-Bisphosphate Nucleotidase | H2O + adenosine 3,5-bismonophosphate(4-) => AMP + phosphate | cytosol | 3.1.3.7, 3.1.3.97 | ERR2221252.contigs.RAST.CDS.319 | -
ATPcytidine 5-Phosphotransferase | ATP + Cytidine => ADP + CMP + H+ | cytosol | 2.7.1.213, 2.7.1.48 | ERR2221252.contigs.RAST.CDS.3725 or ERR2221252.contigs.RAST.CDS.2149 | -
cytidine kinase (GTP) | Cytidine + GTP => CMP + GDP + H+ | cytosol | 2.7.1.213, 2.7.1.48 | ERR2221252.contigs.RAST.CDS.3725 or ERR2221252.contigs.RAST.CDS.2149 | -
Cytidylate Kinase (CMP) | ATP + CMP <=> ADP + CDP | cytosol | 2.7.4.14, 2.7.4.25 | ERR2221252.contigs.RAST.CDS.1992 or ERR2221252.contigs.RAST.CDS.1274 | -
Nucleoside-Diphosphate Kinase (ATP:CDP) | ATP + CDP <=> ADP + CTP | cytosol | 2.7.4.6 | ERR2221252.contigs.RAST.CDS.1156 | -
ribonucleoside-triphosphate reductase (CTP) | CTP + Reduced thioredoxin => dCTP + H2O + Oxidized thioredoxin | cytosol | 1.17.4.2 | ERR2221252.contigs.RAST.CDS.465 or ERR2221252.contigs.RAST.CDS.1887 | -
Nucleoside-Diphosphate Kinase (ATP:dCDP) | ATP + dCDP <=> ADP + dCTP | cytosol | 2.7.4.6 | ERR2221252.contigs.RAST.CDS.1156 | -
Ribonucleoside-Diphosphate Reductase (CDP) | CDP + Reduced thioredoxin => dCDP + H2O + Oxidized thioredoxin | cytosol | 1.17.4.1 | ERR2221252.contigs.RAST.CDS.2648 or ERR2221252.contigs.RAST.CDS.2649 | -
Cytidylate Kinase (dCMP) | ATP + dCMP <=> ADP + dCDP | cytosol | 2.7.4.13, 2.7.4.14, 2.7.4.25 | ERR2221252.contigs.RAST.CDS.1992 or ERR2221252.contigs.RAST.CDS.1274 | -
Deoxyguanylate Kinase (dGMP:ATP) | ATP + dGMP <=> ADP + dGDP | cytosol | 2.7.4.12, 2.7.4.13, 2.7.4.8 | ERR2221252.contigs.RAST.CDS.1877 | -
Nucleoside-Diphosphate Kinase (ATP:dGDP) | ATP + dGDP <=> ADP + dGTP | cytosol | 2.7.4.6 | ERR2221252.contigs.RAST.CDS.1156 | -
Deoxyuridine Kinase (ATP:Deoxyuridine) | ATP + Deoxyuridine => ADP + dUMP + H+ | cytosol | 2.7.1.145, 2.7.1.21 | ERR2221252.contigs.RAST.CDS.1612 | -
Thymidylate Synthase | dUMP + 5,10-Methylenetetrahydrofolate => 7,8-Dihydrofolate + dTMP | cytosol | 2.1.1.45 | ERR2221252.contigs.RAST.CDS.1286 or ERR2221252.contigs.RAST.CDS.203 | -
DTMP Kinase | ATP + dTMP => ADP + dTDP | cytosol | 2.7.4.12, 2.7.4.13, 2.7.4.9 | - | -
Nucleoside-Diphosphate Kinase (ATP:dTDP) | ATP + dTDP <=> ADP + dTTP | cytosol | 2.7.4.6 | ERR2221252.contigs.RAST.CDS.1156 | -
Deoxyuridine Phosphorylase | Deoxyuridine + phosphate <=> 2-Deoxy-D-ribose 1-phosphate + uracil | cytosol | 2.4.2.1, 2.4.2.2, 2.4.2.3, 2.4.2.4 | ERR2221252.contigs.RAST.CDS.1801 or ERR2221252.contigs.RAST.CDS.612 | -
Guanylate Kinase (GMP:ATP) | ATP + GMP <=> ADP + GDP | cytosol | 2.7.4.8 | ERR2221252.contigs.RAST.CDS.1877 | -
IMP Dehydrogenase | H2O + IMP + NAD+ => H+ + NADH + Xanthosine 5-phosphate | cytosol | 1.1.1.205 | ERR2221252.contigs.RAST.CDS.328 | -
5-Nucleotidase (XMP) | H2O + Xanthosine 5-phosphate => phosphate + xanthosine | cytosol | 3.1.3.5 | ERR2221252.contigs.RAST.CDS.2376 or ERR2221252.contigs.RAST.CDS.2377 or ERR2221252.contigs.RAST.CDS.883 | -
Nucleoside-Diphosphate Kinase (ATP:GDP) | ATP + GDP <=> ADP + GTP | cytosol | 2.7.4.6 | ERR2221252.contigs.RAST.CDS.1156 | -
Nucleoside-Diphosphate Kinase (ATP:UDP) | ATP + UDP <=> ADP + UTP | cytosol | 2.7.4.6 | ERR2221252.contigs.RAST.CDS.1156 | -
CTP Synthase (NH3) | ATP + Ammonium + UTP => ADP + CTP + 2 H+ + phosphate | cytosol | 6.3.4.2 | ERR2221252.contigs.RAST.CDS.3228 | -
UTPcytidine 5-phosphotransferase | Cytidine + UTP => CMP + H+ + UDP | cytosol | 2.7.1.48 | ERR2221252.contigs.RAST.CDS.3725 or ERR2221252.contigs.RAST.CDS.2149 | -
ribonucleoside-triphosphate reductase (UTP) | Reduced thioredoxin + UTP => dUTP + H2O + Oxidized thioredoxin | cytosol | 1.17.4.2 | ERR2221252.contigs.RAST.CDS.465 or ERR2221252.contigs.RAST.CDS.1887 | -
Nucleoside-Diphosphate Kinase (ATP:dUDP) | ATP + dUDP <=> ADP + dUTP | cytosol | 2.7.4.6 | ERR2221252.contigs.RAST.CDS.1156 | -
5-Nucleotidase (dAMP) | dAMP(2-) + H2O => 2-deoxyadenosine + phosphate | cytosol | 3.1.3.5, 3.1.3.89 | ERR2221252.contigs.RAST.CDS.2377 or ERR2221252.contigs.RAST.CDS.883 or ERR2221252.contigs.RAST.CDS.2376 | -
5-Nucleotidase (AMP) | AMP + H2O => Adenosine + phosphate | cytosol | 3.1.3.5 | ERR2221252.contigs.RAST.CDS.2376 or ERR2221252.contigs.RAST.CDS.2377 or ERR2221252.contigs.RAST.CDS.883 | -
5-Nucleotidase (dGMP) | dGMP + H2O => Deoxyguanosine + phosphate | cytosol | 3.1.3.5, 3.1.3.89 | ERR2221252.contigs.RAST.CDS.2377 or ERR2221252.contigs.RAST.CDS.883 or ERR2221252.contigs.RAST.CDS.2376 | -
5-Nucleotidase (GMP) | GMP + H2O => Guanosine + phosphate | cytosol | 3.1.3.5 | ERR2221252.contigs.RAST.CDS.883 or ERR2221252.contigs.RAST.CDS.2377 or ERR2221252.contigs.RAST.CDS.2376 | -
guanosine-3,5-bis(diphosphate) 3-diphosphatase | H2O + Guanosine 3,5-bis(diphosphate) => GDP + Diphosphate | cytosol | 3.1.7.2 | ERR2221252.contigs.RAST.CDS.1242 | -
Ribonucleoside-Diphosphate Reductase (ADP) | ADP + Reduced thioredoxin => dADP + H2O + Oxidized thioredoxin | cytosol | 1.17.4.1 | ERR2221252.contigs.RAST.CDS.2648 or ERR2221252.contigs.RAST.CDS.2649 | -
guanylate kinase (GMPdATP) | dATP + GMP <=> dADP + GDP | cytosol | 2.7.4.8 | ERR2221252.contigs.RAST.CDS.1877 | -
Nucleoside-Diphosphate Kinase (ATP:dADP) | ATP + dADP <=> ADP + dATP | cytosol | 2.7.4.6 | ERR2221252.contigs.RAST.CDS.1156 | -
ATP:AMP Phosphotransferase Ec:2.7.4.11 | ATP + dAMP(2-) <=> ADP + dADP | cytosol | 2.7.4.11 | ERR2221252.contigs.RAST.CDS.1915 | -
Ribonucleoside-Diphosphate Reductase (GDP) | GDP + Reduced thioredoxin => dGDP + H2O + Oxidized thioredoxin | cytosol | 1.17.4.1 | ERR2221252.contigs.RAST.CDS.2648 or ERR2221252.contigs.RAST.CDS.2649 | -
Ribonucleoside-Diphosphate Reductase (UDP) | Reduced thioredoxin + UDP => dUDP + H2O + Oxidized thioredoxin | cytosol | 1.17.4.1 | ERR2221252.contigs.RAST.CDS.2648 or ERR2221252.contigs.RAST.CDS.2649 | -
ribonucleoside-triphosphate reductase (ATP) | ATP + Reduced thioredoxin => dATP + H2O + Oxidized thioredoxin | cytosol | 1.17.4.2 | ERR2221252.contigs.RAST.CDS.1887 or ERR2221252.contigs.RAST.CDS.465 | -
ribonucleoside-triphosphate reductase (GTP) | GTP + Reduced thioredoxin => dGTP + H2O + Oxidized thioredoxin | cytosol | 1.17.4.2 | ERR2221252.contigs.RAST.CDS.465 or ERR2221252.contigs.RAST.CDS.1887 | -
Sulfate Adenylyltransferase | ATP + H+ + sulfate => 5-adenylyl sulfate(2-) + Diphosphate | cytosol | 2.7.7.4 | ERR2221252.contigs.RAST.CDS.316 or ERR2221252.contigs.RAST.CDS.315 | -
Adenylyl-Sulfate Kinase | 5-adenylyl sulfate(2-) + ATP => ADP + H+ + Phosphoadenosine phosphosulfate | cytosol | 2.7.1.25 | ERR2221252.contigs.RAST.CDS.317 | -
Thymidine Kinase (ATP:Thymidine) | ATP + Thymidine => ADP + dTMP + H+ | cytosol | 2.7.1.145, 2.7.1.21 | ERR2221252.contigs.RAST.CDS.1612 | -
uridylate kinase (UMP) | ATP + UMP => ADP + UDP | cytosol | 2.7.4.22 | - | -
ITPcytidine 5-phosphotransferase | Cytidine + ITP(3-) => CMP + H+ + IDP(3-) | cytosol | 2.7.4.14 | ERR2221252.contigs.RAST.CDS.1992 or ERR2221252.contigs.RAST.CDS.1274 | -
Nucleoside-Diphosphate Kinase (ATP:IDP) | ATP + IDP(3-) <=> ADP + ITP(3-) | cytosol | 2.7.4.6 | ERR2221252.contigs.RAST.CDS.1156 | -

Genes: ERR2221252.contigs.RAST.CDS.883, ERR2221252.contigs.RAST.CDS.1915, ERR2221252.contigs.RAST.CDS.177, ERR2221252.contigs.RAST.CDS.317, ERR2221252.contigs.RAST.CDS.596, ERR2221252.contigs.RAST.CDS.3187, ERR2221252.contigs.RAST.CDS.319, ERR2221252.contigs.RAST.CDS.3228, ERR2221252.contigs.RAST.CDS.3725, ERR2221252.contigs.RAST.CDS.2149, ERR2221252.contigs.RAST.CDS.1992, ERR2221252.contigs.RAST.CDS.1274, ERR2221252.contigs.RAST.CDS.1877, ERR2221252.contigs.RAST.CDS.1612, ERR2221252.contigs.RAST.CDS.1801, ERR2221252.contigs.RAST.CDS.612, ERR2221252.contigs.RAST.CDS.328, ERR2221252.contigs.RAST.CDS.1156, ERR2221252.contigs.RAST.CDS.2376, ERR2221252.contigs.RAST.CDS.2377, ERR2221252.contigs.RAST.CDS.1242, ERR2221252.contigs.RAST.CDS.2648, ERR2221252.contigs.RAST.CDS.2649, ERR2221252.contigs.RAST.CDS.1887, ERR2221252.contigs.RAST.CDS.465, ERR2221252.contigs.RAST.CDS.316, ERR2221252.contigs.RAST.CDS.315, ERR2221252.contigs.RAST.CDS.1286, ERR2221252.contigs.RAST.CDS.203

Subsystem: Nucleotide interconversion